One subsystem of SRR9220367.asm1 (Gibbons-Lab/2021_microbiome_course_data), a genome-scale metabolic model of an organism or community that the file does not name: 3 reactions.
The model file names no subsystems; reactions are grouped by the subsystem or pathway that their identifiers have in BiGG, VMH, KEGG or MetaCyc, so a group may be only a fragment of its pathway.

- Aminoacetaldehyde + H2O + NAD+ ⇌ Glycine + 2 H+ + NADH in the cytosol. Aminoacetaldehyde oxidation, no gene assigned. MetaNetX MNXR95752.
- Methanethiol + 3 H2O + 3 NADP+ ⇌ 4 H+ + Methanesulfonate + 3 NADPH in the cytosol. Metanesulfonate reductase  NADPH2 (EC 1.8.2.2), no gene assigned. MetaNetX MNXR101743.
- 2 H+ + Adenosine 3',5'-bisphosphate + Sulfate ⇌ H2O + 3'-Phosphoadenylyl sulfate in the cytosol. PAPSSH (EC 3.6.2.2), no gene assigned. Rhea 11232, 11233; KEGG R00507; MetaNetX MNXR102378.

Subsystem: Sulfur metabolism